# Metabolic pathways - Hirschia baltica (part 3 of 7)
KEGG pathway hba01100
Organism: Hirschia baltica (Prokaryotes > Bacteria > Alphaproteobacteria > Hirschia)
Genes are placed on KEGG's reference pathway by orthology. The organism may not use every step.

## Assimilatory nitrate reduction, nitrate => ammonia (module M00531, complete in this genome)
2) Nitrite <=> Ammonia. Ammonia + 3 NAD+ + 2 H2O <=> Nitrite + 3 NADH + 3 H+ (R00787, EC 1.7.1.4). Catalysed by nitrite reductase [NAD(P)H] small subunit: Hbal_2780; nitrite reductase [NAD(P)H] large subunit: Hbal_2781. Alternatively: Ammonia + 3 NADP+ + 2 H2O <=> Nitrite + 3 NADPH + 3 H+ (R00789, EC 1.7.1.4). Catalysed by nitrite reductase [NAD(P)H] small subunit: Hbal_2780; nitrite reductase [NAD(P)H] large subunit: Hbal_2781.

## Arginine biosynthesis, ornithine => arginine (module M00844, complete in this genome)
1) Carbamoyl phosphate + L-Ornithine <=> L-Citrulline. Carbamoyl phosphate + L-Ornithine <=> Orthophosphate + L-Citrulline (R01398, EC 2.1.3.3). Catalysed by ornithine carbamoyltransferase: Hbal_0344.
2) L-Citrulline + L-Aspartate <=> N-(L-Arginino)succinate. ATP + L-Citrulline + L-Aspartate <=> AMP + Diphosphate + N-(L-Arginino)succinate (R01954, EC 6.3.4.5). Catalysed by argininosuccinate synthase: Hbal_3016.
3) N-(L-Arginino)succinate <=> L-Arginine + Fumarate. N-(L-Arginino)succinate <=> Fumarate + L-Arginine (R01086, EC 4.3.2.1). Catalysed by argininosuccinate lyase: Hbal_0239.

## Cysteine biosynthesis, serine => cysteine (module M00021, complete in this genome)
1) L-Serine <=> O-Acetyl-L-serine. L-Serine + Acetyl-CoA <=> O-Acetyl-L-serine + CoA (R00586, EC 2.3.1.30). Catalysed by serine O-acetyltransferase: Hbal_0638.
2) O-Acetyl-L-serine + Hydrogen sulfide <=> L-Cysteine. O-Acetyl-L-serine + Hydrogen sulfide <=> L-Cysteine + Acetate (R00897, EC 2.5.1.47). Catalysed by cysteine synthase: Hbal_0345, Hbal_1341, Hbal_2630.

## Glutathione biosynthesis, glutamate => glutathione (module M00118, complete in this genome)
1) L-Glutamate <=> gamma-L-Glutamyl-L-cysteine. ATP + L-Glutamate + L-Cysteine <=> ADP + Orthophosphate + gamma-L-Glutamyl-L-cysteine (R00894, EC 6.3.2.2). Catalysed by glutamate---cysteine ligase: Hbal_1019.
2) gamma-L-Glutamyl-L-cysteine <=> Glutathione. ATP + gamma-L-Glutamyl-L-cysteine + Glycine <=> ADP + Orthophosphate + Glutathione (R00497, EC 6.3.2.3). Catalysed by glutathione synthase: Hbal_3104.

## CAM (Crassulacean acid metabolism), light (module M00169, complete in this genome)
1) (S)-Malate <=> Pyruvate + CO2. (S)-Malate + NADP+ <=> Pyruvate + CO2 + NADPH + H+ (R00216, EC 1.1.1.40). Catalysed by malate dehydrogenase (oxaloacetate-decarboxylating)(NADP+): Hbal_3099.
2) Pyruvate <=> Phosphoenolpyruvate. ATP + Pyruvate + Orthophosphate <=> AMP + Phosphoenolpyruvate + Diphosphate (R00206, EC 2.7.9.1). Catalysed by pyruvate, orthophosphate dikinase: Hbal_1127.

## Proline degradation, proline => glutamate (module M00970, complete in this genome)
1) L-Proline <=> (S)-1-Pyrroline-5-carboxylate. L-Proline + Quinone <=> (S)-1-Pyrroline-5-carboxylate + Hydroquinone (R01253, EC 1.5.5.2). Catalysed by RHH-type transcriptional regulator, proline utilization regulon repressor / proline dehydrogenase / delta 1-pyrroline-5-carboxylate dehydrogenase: Hbal_1625.
2) (S)-1-Pyrroline-5-carboxylate <=> L-Glutamate 5-semialdehyde. L-Glutamate 5-semialdehyde <=> (S)-1-Pyrroline-5-carboxylate + H2O (R03314). Non-enzymatic.
3) L-Glutamate 5-semialdehyde <=> L-Glutamate. L-Glutamate 5-semialdehyde + NADP+ + H2O <=> L-Glutamate + NADPH + H+ (R13148, EC 1.2.1.88). Catalysed by RHH-type transcriptional regulator, proline utilization regulon repressor / proline dehydrogenase / delta 1-pyrroline-5-carboxylate dehydrogenase: Hbal_1625.

## GDP-L-Fuc biosynthesis, GDP-Man => GDP-L-Fuc (module M01016, complete in this genome)
1) GDP-mannose <=> GDP-4-dehydro-6-deoxy-D-mannose. GDP-mannose <=> GDP-4-dehydro-6-deoxy-D-mannose + H2O (R00888, EC 4.2.1.47). Catalysed by GDPmannose 4,6-dehydratase: Hbal_1799.
2) GDP-4-dehydro-6-deoxy-D-mannose <=> GDP-L-fucose. GDP-L-fucose + NADP+ <=> GDP-4-dehydro-6-deoxy-D-mannose + NADPH + H+ (R05692, EC 1.1.1.271). Catalysed by GDP-L-fucose synthase: Hbal_1798.

## UDP-GlcA/GalA biosynthesis, UDP-Glc => UDP-GlcA => UDP-GalA (module M00999, complete in this genome)
1) UDP-glucose <=> UDP-glucuronate. UDP-glucose + H2O + 2 NAD+ <=> UDP-glucuronate + 2 NADH + 2 H+ (R00286, EC 1.1.1.22). Catalysed by UDPglucose 6-dehydrogenase: Hbal_3189.
2) UDP-glucuronate <=> UDP-D-galacturonate (R01385, EC 5.1.3.6). Catalysed by UDP-glucuronate 4-epimerase: Hbal_1809.

## Ethylmalonyl pathway (module M00373, partly present)
1) Acetyl-CoA <=> Acetoacetyl-CoA. Reaction R00238 (Hbal_0930, Hbal_2198, Hbal_2835), as in step 28 of module M00087.
2) Acetoacetyl-CoA <=> (R)-3-Hydroxybutanoyl-CoA. (R)-3-Hydroxybutanoyl-CoA + NADP+ <=> Acetoacetyl-CoA + NADPH + H+ (R01977, EC 1.1.1.36). Catalysed by acetoacetyl-CoA reductase: Hbal_2358.
3) (R)-3-Hydroxybutanoyl-CoA <=> Crotonoyl-CoA. (R)-3-Hydroxybutanoyl-CoA <=> Crotonoyl-CoA + H2O (R03027, EC 4.2.1.55). Catalysed by 3-hydroxybutyryl-CoA dehydratase: Hbal_0980.
4) Crotonoyl-CoA <=> (2S)-Ethylmalonyl-CoA. (2S)-Ethylmalonyl-CoA + NADP+ <=> Crotonoyl-CoA + CO2 + NADPH + H+ (R09291, EC 1.3.1.85). Catalysed by crotonyl-CoA carboxylase/reductase: Hbal_0288.
5) (2S)-Ethylmalonyl-CoA <=> (2R)-Ethylmalonyl-CoA (R09979, EC 5.1.99.1). Catalysed by methylmalonyl-CoA/ethylmalonyl-CoA epimerase: Hbal_1723.
6) (2R)-Ethylmalonyl-CoA <=> (2S)-Methylsuccinyl-CoA (R09292, EC 5.4.99.63). Catalysed by ethylmalonyl-CoA mutase: Hbal_0291.
7) (2S)-Methylsuccinyl-CoA <=> 2-Methylfumaryl-CoA. (2S)-Methylsuccinyl-CoA + Electron-transferring flavoprotein <=> 2-Methylfumaryl-CoA + Reduced electron-transferring flavoprotein (R09293, EC 1.3.8.12). Catalysed by (2S)-methylsuccinyl-CoA dehydrogenase: Hbal_0249.
8) 2-Methylfumaryl-CoA <=> L-erythro-3-Methylmalyl-CoA. L-erythro-3-Methylmalyl-CoA <=> 2-Methylfumaryl-CoA + H2O (R05076, EC 4.2.1.148). Catalysed by 2-methylfumaryl-CoA hydratase: Hbal_0271.
9) L-erythro-3-Methylmalyl-CoA <=> Propanoyl-CoA + Glyoxylate. Propanoyl-CoA + Glyoxylate <=> L-erythro-3-Methylmalyl-CoA (R00934, EC 4.1.3.24). Catalysed by malyl-CoA/(S)-citramalyl-CoA lyase: Hbal_0778.
10) Glyoxylate <=> L-Malyl-CoA. L-Malyl-CoA <=> Acetyl-CoA + Glyoxylate (R00473, EC 4.1.3.24). Catalysed by malyl-CoA/(S)-citramalyl-CoA lyase: Hbal_0778.
11) L-Malyl-CoA <=> (S)-Malate. Reaction R10612. No gene is listed for this step.
12) From the product of step 9: Propanoyl-CoA <=> (S)-Methylmalonyl-CoA. Reaction R01859 (Hbal_1489, Hbal_2044, Hbal_1488, Hbal_2048), as in step 1 of module M00741.
13) (S)-Methylmalonyl-CoA <=> (R)-Methylmalonyl-CoA. Reaction R02765 (Hbal_1723), as in step 2 of module M00741.
14) (R)-Methylmalonyl-CoA <=> Succinyl-CoA. Reaction R00833 (Hbal_1490, Hbal_1746, Hbal_1747), as in step 3 of module M00741.

## 3-Hydroxypropionate bi-cycle (module M00376, partly present)
1) Acetyl-CoA <=> Malonyl-CoA. Reaction R00742 (Hbal_1902, Hbal_0791, Hbal_2343, Hbal_1901), as in step 1 of module M00082.
2) Malonyl-CoA <=> 3-Oxopropanoate. Reaction R00740. No gene is listed for this step.
3) 3-Oxopropanoate <=> 3-Hydroxypropanoate. 3-Hydroxypropanoate + NADP+ <=> 3-Oxopropanoate + NADPH + H+ (R09289, EC 1.1.1.-). Catalysed by 3-hydroxypropanoate dehydrogenase: Hbal_2546.
4) 3-Hydroxypropanoate <=> 3-Hydroxypropionyl-CoA. Reaction R09286. No gene is listed for this step.
5) 3-Hydroxypropionyl-CoA <=> Propenoyl-CoA. 3-Hydroxypropionyl-CoA <=> Propenoyl-CoA + H2O (R03045, EC 4.2.1.17). Catalysed by 3-hydroxyacyl-CoA dehydrogenase / enoyl-CoA hydratase / 3-hydroxybutyryl-CoA epimerase: Hbal_0931.
6) Propenoyl-CoA <=> Propanoyl-CoA. Reaction R00919. No gene is listed for this step.
7) Propanoyl-CoA <=> (S)-Methylmalonyl-CoA. Reaction R01859 (Hbal_1489, Hbal_2044, Hbal_1488, Hbal_2048), as in step 1 of module M00741.
8) (S)-Methylmalonyl-CoA <=> (R)-Methylmalonyl-CoA. Reaction R02765 (Hbal_1723), as in step 2 of module M00741.
9) (R)-Methylmalonyl-CoA <=> Succinyl-CoA. Reaction R00833 (Hbal_1490, Hbal_1746, Hbal_1747), as in step 3 of module M00741.
10) Succinyl-CoA <=> Succinate. Reaction R00406. No gene is listed for this step.
11) Succinate <=> Fumarate. Reaction R02164 (Hbal_0303, Hbal_0305, Hbal_0301, Hbal_0302), as in step 8 of module M00009.
12) Fumarate <=> (S)-Malate. Reaction R01082 (Hbal_0437), as in step 9 of module M00009.
13) (S)-Malate <=> L-Malyl-CoA. Reaction R00406. No gene is listed for this step.
14) L-Malyl-CoA <=> Acetyl-CoA + Glyoxylate. Reaction R00473 (Hbal_0778), as in step 10 of module M00373.
15) From the product of step 6: Propanoyl-CoA <=> L-erythro-3-Methylmalyl-CoA. Reaction R00934 (Hbal_0778), as in step 9 of module M00373.
16) L-erythro-3-Methylmalyl-CoA <=> 2-Methylfumaryl-CoA. Reaction R05076 (Hbal_0271), as in step 8 of module M00373.
17) 2-Methylfumaryl-CoA <=> 3-Methylfumaryl-CoA. Reaction R09283. No gene is listed for this step.
18) 3-Methylfumaryl-CoA <=> (3S)-Citramalyl-CoA. Reaction R09282. No gene is listed for this step.
19) (3S)-Citramalyl-CoA <=> Acetyl-CoA + Pyruvate (R00237, EC 4.1.3.25). Catalysed by malyl-CoA/(S)-citramalyl-CoA lyase: Hbal_0778.

## Reductive pentose phosphate cycle (Calvin cycle) (module M00165, partly present)
1) CO2 + D-Ribulose 1,5-bisphosphate <=> 3-Phospho-D-glycerate. Reaction R00024. No gene is listed for this step.
2) 3-Phospho-D-glycerate <=> 3-Phospho-D-glyceroyl phosphate. Reaction R01512 (Hbal_2979), as in step 3 of module M00002.
3) 3-Phospho-D-glyceroyl phosphate <=> D-Glyceraldehyde 3-phosphate. Reaction R01061 (Hbal_2981), as in step 2 of module M00002.
4) D-Glyceraldehyde 3-phosphate <=> Glycerone phosphate. Reaction R01015 (Hbal_1694), as in step 1 of module M00002.
5) D-Glyceraldehyde 3-phosphate + Glycerone phosphate <=> D-Fructose 1,6-bisphosphate. D-Fructose 1,6-bisphosphate <=> Glycerone phosphate + D-Glyceraldehyde 3-phosphate (R01068, EC 4.1.2.13). Catalysed by fructose-bisphosphate aldolase, class I: Hbal_2978.
6) D-Fructose 1,6-bisphosphate <=> D-Fructose 6-phosphate. D-Fructose 1,6-bisphosphate + H2O <=> D-Fructose 6-phosphate + Orthophosphate (R00762, EC 3.1.3.11). Catalysed by fructose-1,6-bisphosphatase II / sedoheptulose-1,7-bisphosphatase: Hbal_1863.
7) D-Fructose 6-phosphate + D-Glyceraldehyde 3-phosphate <=> D-Erythrose 4-phosphate + D-Xylulose 5-phosphate. Reaction R01067 (Hbal_2828, Hbal_2982), as in step 1 of module M00007.
8) D-Erythrose 4-phosphate + Glycerone phosphate <=> Sedoheptulose 1,7-bisphosphate. Sedoheptulose 1,7-bisphosphate <=> Glycerone phosphate + D-Erythrose 4-phosphate (R01829, EC 4.1.2.13). Catalysed by fructose-bisphosphate aldolase, class I: Hbal_2978.
9) From the product of step 7: D-Erythrose 4-phosphate + D-Fructose 6-phosphate <=> Sedoheptulose 7-phosphate + D-Glyceraldehyde 3-phosphate. Reaction R08575 (Hbal_2826), as in step 2 of module M00007.
10) From the product of step 8: Sedoheptulose 1,7-bisphosphate <=> Sedoheptulose 7-phosphate. Sedoheptulose 1,7-bisphosphate + H2O <=> Sedoheptulose 7-phosphate + Orthophosphate (R01845, EC 3.1.3.11, 3.1.3.37). Catalysed by fructose-1,6-bisphosphatase II / sedoheptulose-1,7-bisphosphatase: Hbal_1863.
11) Sedoheptulose 7-phosphate + D-Glyceraldehyde 3-phosphate <=> D-Ribose 5-phosphate + D-Xylulose 5-phosphate. Reaction R01641 (Hbal_2828, Hbal_2982), as in step 3 of module M00007.
12) D-Ribose 5-phosphate <=> D-Ribulose 5-phosphate. Reaction R01056 (Hbal_1851), as in step 5 of module M00007.
13) From the product of step 11: D-Xylulose 5-phosphate <=> D-Ribulose 5-phosphate. Reaction R01529 (Hbal_3010), as in step 4 of module M00007.
14) D-Ribulose 5-phosphate <=> D-Ribulose 1,5-bisphosphate. Reaction R01523. No gene is listed for this step.

## Tetrahydrofolate biosynthesis, GTP => THF (module M00126, partly present)
1) GTP <=> Formamidopyrimidine nucleoside triphosphate. GTP + H2O <=> Formamidopyrimidine nucleoside triphosphate (R00428, EC 3.5.4.16). Catalysed by GTP cyclohydrolase IA: Hbal_2379.
2) Formamidopyrimidine nucleoside triphosphate <=> 2,5-Diaminopyrimidine nucleoside triphosphate. Formamidopyrimidine nucleoside triphosphate + H2O <=> 2,5-Diaminopyrimidine nucleoside triphosphate + Formate (R05046, EC 3.5.4.16). Catalysed by GTP cyclohydrolase IA: Hbal_2379.
3) 2,5-Diaminopyrimidine nucleoside triphosphate <=> 2,5-Diamino-6-(5'-triphosphoryl-3',4'-trihydroxy-2'-oxopentyl)-amino-4-oxopyrimidine (R05048, EC 3.5.4.16). Catalysed by GTP cyclohydrolase IA: Hbal_2379.
4) 2,5-Diamino-6-(5'-triphosphoryl-3',4'-trihydroxy-2'-oxopentyl)-amino-4-oxopyrimidine <=> 7,8-Dihydroneopterin 3'-triphosphate. 7,8-Dihydroneopterin 3'-triphosphate + H2O <=> 2,5-Diamino-6-(5'-triphosphoryl-3',4'-trihydroxy-2'-oxopentyl)-amino-4-oxopyrimidine (R04639, EC 3.5.4.16). Catalysed by GTP cyclohydrolase IA: Hbal_2379.
5) 7,8-Dihydroneopterin 3'-triphosphate <=> Dihydroneopterin phosphate. Reaction R04638. No gene is listed for this step.
6) Dihydroneopterin phosphate <=> 7,8-Dihydroneopterin. Reaction R04621. No gene is listed for this step.
* Alternative to steps 5-6: 7,8-Dihydroneopterin 3'-triphosphate <=> 7,8-Dihydroneopterin. 7,8-Dihydroneopterin 3'-triphosphate + 3 H2O <=> 7,8-Dihydroneopterin + 3 Orthophosphate (R04620, EC 3.1.3.1). Catalysed by alkaline phosphatase: Hbal_0914; alkaline phosphatase D: Hbal_0960, Hbal_2493.
7) 7,8-Dihydroneopterin <=> 6-(Hydroxymethyl)-7,8-dihydropterin. 7,8-Dihydroneopterin <=> Glycolaldehyde + 6-(Hydroxymethyl)-7,8-dihydropterin (R03504, EC 4.1.2.25). Catalysed by 7,8-dihydroneopterin aldolase/epimerase/oxygenase: Hbal_0319.
8) 6-(Hydroxymethyl)-7,8-dihydropterin <=> 6-Hydroxymethyl-7,8-dihydropterin diphosphate. Reaction R03503. No gene is listed for this step.
9) From the product of step 7: 6-(Hydroxymethyl)-7,8-dihydropterin <=> Dihydropteroate. 6-(Hydroxymethyl)-7,8-dihydropterin + 4-Aminobenzoate <=> Dihydropteroate + H2O (R03066, EC 2.5.1.15). Catalysed by dihydropteroate synthase: Hbal_2403.
10) From the product of step 8: 6-Hydroxymethyl-7,8-dihydropterin diphosphate <=> Dihydropteroate. 6-Hydroxymethyl-7,8-dihydropterin diphosphate + 4-Aminobenzoate <=> Diphosphate + Dihydropteroate (R03067, EC 2.5.1.15). Catalysed by dihydropteroate synthase: Hbal_2403.
11) Dihydropteroate <=> Dihydrofolate. ATP + Dihydropteroate + L-Glutamate <=> ADP + Orthophosphate + Dihydrofolate (R02237, EC 6.3.2.12, 6.3.2.17). Catalysed by dihydrofolate synthase / folylpolyglutamate synthase: Hbal_2342.
12) Dihydrofolate <=> Tetrahydrofolate. Tetrahydrofolate + NAD+ <=> Dihydrofolate + NADH + H+ (R00936, EC 1.5.1.3). Catalysed by dihydrofolate reductase: Hbal_0457. Alternatively: Tetrahydrofolate + NADP+ <=> Dihydrofolate + NADPH + H+ (R00939, EC 1.5.1.3). Catalysed by dihydrofolate reductase: Hbal_0457.

## Pentose phosphate pathway (Pentose phosphate cycle) (module M00004, partly present)
1) beta-D-Glucose 6-phosphate <=> D-Glucono-1,5-lactone 6-phosphate. Reaction R02736 (Hbal_1547), as in step 1 of module M00008. Alternatively: beta-D-Glucose 6-phosphate + NAD+ <=> D-Glucono-1,5-lactone 6-phosphate + NADH + H+ (R10907, EC 1.1.1.363). Catalysed by glucose-6-phosphate 1-dehydrogenase: Hbal_1547.
2) D-Glucono-1,5-lactone 6-phosphate <=> 6-Phospho-D-gluconate. Reaction R02035 (Hbal_1357, Hbal_2614), as in step 2 of module M00008.
3) 6-Phospho-D-gluconate <=> D-Ribulose 5-phosphate. Reaction R01528 or R10221. No gene is listed for this step.
4) D-Ribulose 5-phosphate <=> D-Xylulose 5-phosphate. Reaction R01529 (Hbal_3010), as in step 4 of module M00007.
5) From the product of step 3: D-Ribulose 5-phosphate <=> D-Ribose 5-phosphate. Reaction R01056 (Hbal_1851), as in step 5 of module M00007.
6) D-Ribose 5-phosphate + D-Xylulose 5-phosphate <=> Sedoheptulose 7-phosphate + D-Glyceraldehyde 3-phosphate. Reaction R01641 (Hbal_2828, Hbal_2982), as in step 3 of module M00007.
7) Sedoheptulose 7-phosphate + D-Glyceraldehyde 3-phosphate <=> D-Erythrose 4-phosphate + D-Fructose 6-phosphate. Reaction R08575 (Hbal_2826), as in step 2 of module M00007.
8) D-Erythrose 4-phosphate + D-Xylulose 5-phosphate <=> D-Fructose 6-phosphate + D-Glyceraldehyde 3-phosphate. Reaction R01067 (Hbal_2828, Hbal_2982), as in step 1 of module M00007.
9) D-Fructose 6-phosphate <=> alpha-D-Glucose 6-phosphate. alpha-D-Glucose 6-phosphate <=> D-Fructose 6-phosphate (R13199, EC 5.3.1.9). Catalysed by glucose-6-phosphate isomerase: Hbal_2121.
10) alpha-D-Glucose 6-phosphate <=> beta-D-Glucose 6-phosphate (R02739, EC 5.3.1.9). Catalysed by glucose-6-phosphate isomerase: Hbal_2121.

## Histidine biosynthesis, PRPP => histidine (module M00026, partly present)
1) 5-Phospho-alpha-D-ribose 1-diphosphate <=> 1-(5-Phospho-D-ribosyl)-ATP. 1-(5-Phospho-D-ribosyl)-ATP + Diphosphate <=> ATP + 5-Phospho-alpha-D-ribose 1-diphosphate (R01071, EC 2.4.2.17). Catalysed by ATP phosphoribosyltransferase: Hbal_0957; ATP phosphoribosyltransferase regulatory subunit: Hbal_0956.
2) 1-(5-Phospho-D-ribosyl)-ATP <=> Phosphoribosyl-AMP. 1-(5-Phospho-D-ribosyl)-ATP + H2O <=> Phosphoribosyl-AMP + Diphosphate (R04035, EC 3.6.1.31). Catalysed by phosphoribosyl-ATP pyrophosphohydrolase: Hbal_3139.
3) Phosphoribosyl-AMP <=> 5-(5-Phospho-D-ribosylaminoformimino)-1-(5-phosphoribosyl)-imidazole-4-carboxamide. Phosphoribosyl-AMP + H2O <=> 5-(5-Phospho-D-ribosylaminoformimino)-1-(5-phosphoribosyl)-imidazole-4-carboxamide (R04037, EC 3.5.4.19). Catalysed by phosphoribosyl-AMP cyclohydrolase: Hbal_2382.
4) 5-(5-Phospho-D-ribosylaminoformimino)-1-(5-phosphoribosyl)-imidazole-4-carboxamide <=> N-(5'-Phospho-D-1'-ribulosylformimino)-5-amino-1-(5''-phospho-D-ribosyl)-4-imidazolecarboxamide (R04640, EC 5.3.1.16). Catalysed by phosphoribosylformimino-5-aminoimidazole carboxamide ribotide isomerase: Hbal_3135.
5) N-(5'-Phospho-D-1'-ribulosylformimino)-5-amino-1-(5''-phospho-D-ribosyl)-4-imidazolecarboxamide <=> D-erythro-1-(Imidazol-4-yl)glycerol 3-phosphate. N-(5'-Phospho-D-1'-ribulosylformimino)-5-amino-1-(5''-phospho-D-ribosyl)-4-imidazolecarboxamide + L-Glutamine <=> D-erythro-1-(Imidazol-4-yl)glycerol 3-phosphate + 1-(5'-Phosphoribosyl)-5-amino-4-imidazolecarboxamide + L-Glutamate (R04558, EC 4.3.2.10). Catalysed by imidazole glycerol-phosphate synthase subunit HisF: Hbal_3138; imidazole glycerol-phosphate synthase subunit HisH: Hbal_3134.
6) D-erythro-1-(Imidazol-4-yl)glycerol 3-phosphate <=> 3-(Imidazol-4-yl)-2-oxopropyl phosphate. D-erythro-1-(Imidazol-4-yl)glycerol 3-phosphate <=> 3-(Imidazol-4-yl)-2-oxopropyl phosphate + H2O (R03457, EC 4.2.1.19). Catalysed by imidazoleglycerol-phosphate dehydratase: Hbal_3133.
7) 3-(Imidazol-4-yl)-2-oxopropyl phosphate <=> L-Histidinol phosphate. L-Histidinol phosphate + 2-Oxoglutarate <=> 3-(Imidazol-4-yl)-2-oxopropyl phosphate + L-Glutamate (R03243, EC 2.6.1.9). Catalysed by histidinol-phosphate aminotransferase: Hbal_0227.
8) L-Histidinol phosphate <=> L-Histidinol. Reaction R03013. No gene is listed for this step.
9) L-Histidinol <=> L-Histidinal. L-Histidinol + NAD+ <=> L-Histidinal + NADH + H+ (R03012, EC 1.1.1.23). Catalysed by histidinol dehydrogenase: Hbal_1769.
10) L-Histidinal <=> L-Histidine. L-Histidinal + H2O + NAD+ <=> L-Histidine + NADH + H+ (R01163, EC 1.1.1.23). Catalysed by histidinol dehydrogenase: Hbal_1769.

## KDO2-lipid A biosynthesis, Raetz pathway, LpxL-LpxM type (module M00060, partly present)
1) UDP-N-acetyl-alpha-D-glucosamine <=> UDP-3-O-(3-hydroxytetradecanoyl)-N-acetylglucosamine. (3R)-3-Hydroxytetradecanoyl-[acyl-carrier protein] + UDP-N-acetyl-alpha-D-glucosamine <=> Acyl-carrier protein + UDP-3-O-(3-hydroxytetradecanoyl)-N-acetylglucosamine (R04567, EC 2.3.1.129). Catalysed by UDP-N-acetylglucosamine acyltransferase: Hbal_1706.
2) UDP-3-O-(3-hydroxytetradecanoyl)-N-acetylglucosamine <=> UDP-3-O-(3-hydroxytetradecanoyl)-D-glucosamine. UDP-3-O-(3-hydroxytetradecanoyl)-N-acetylglucosamine + H2O <=> UDP-3-O-(3-hydroxytetradecanoyl)-D-glucosamine + Acetate (R04587, EC 3.5.1.108). Catalysed by UDP-3-O-[3-hydroxymyristoyl] N-acetylglucosamine deacetylase: Hbal_0407.
3) UDP-3-O-(3-hydroxytetradecanoyl)-D-glucosamine <=> UDP-2,3-bis(3-hydroxytetradecanoyl)glucosamine. UDP-3-O-(3-hydroxytetradecanoyl)-D-glucosamine + (3R)-3-Hydroxytetradecanoyl-[acyl-carrier protein] <=> UDP-2,3-bis(3-hydroxytetradecanoyl)glucosamine + Acyl-carrier protein (R04550, EC 2.3.1.191). Catalysed by UDP-3-O-[3-hydroxymyristoyl] glucosamine N-acyltransferase: Hbal_1707.
4) UDP-2,3-bis(3-hydroxytetradecanoyl)glucosamine <=> Lipid X. UDP-2,3-bis(3-hydroxytetradecanoyl)glucosamine + H2O <=> UMP + Lipid X (R04549, EC 3.6.1.54). Catalysed by UDP-2,3-diacylglucosamine hydrolase: Hbal_1705.
5) UDP-2,3-bis(3-hydroxytetradecanoyl)glucosamine + Lipid X <=> Lipid A disaccharide. UDP-2,3-bis(3-hydroxytetradecanoyl)glucosamine + Lipid X <=> UDP + Lipid A disaccharide (R04606, EC 2.4.1.182). Catalysed by lipid-A-disaccharide synthase: Hbal_1704.
6) Lipid A disaccharide <=> 2,3,2'3'-Tetrakis(3-hydroxytetradecanoyl)-D-glucosaminyl-1,6-beta-D-glucosamine 1,4'-bisphosphate. ATP + Lipid A disaccharide <=> ADP + 2,3,2'3'-Tetrakis(3-hydroxytetradecanoyl)-D-glucosaminyl-1,6-beta-D-glucosamine 1,4'-bisphosphate (R04657, EC 2.7.1.130). Catalysed by tetraacyldisaccharide 4'-kinase: Hbal_1003.
7) 2,3,2'3'-Tetrakis(3-hydroxytetradecanoyl)-D-glucosaminyl-1,6-beta-D-glucosamine 1,4'-bisphosphate <=> 3-Deoxy-D-manno-octulosonyl-lipid IV(A). 2,3,2'3'-Tetrakis(3-hydroxytetradecanoyl)-D-glucosaminyl-1,6-beta-D-glucosamine 1,4'-bisphosphate + CMP-3-deoxy-D-manno-octulosonate <=> 3-Deoxy-D-manno-octulosonyl-lipid IV(A) + CMP (R04658, EC 2.4.99.12). Catalysed by 3-deoxy-D-manno-octulosonic-acid transferase: Hbal_1004.
8) 3-Deoxy-D-manno-octulosonyl-lipid IV(A) <=> KDO2-lipid IVA. 3-Deoxy-D-manno-octulosonyl-lipid IV(A) + CMP-3-deoxy-D-manno-octulosonate <=> KDO2-lipid IVA + CMP (R05074, EC 2.4.99.13). Catalysed by 3-deoxy-D-manno-octulosonic-acid transferase: Hbal_1004.
9) KDO2-lipid IVA <=> Lauroyl-KDO2-lipid IV(A). Dodecanoyl-[acyl-carrier protein] + KDO2-lipid IVA <=> Lauroyl-KDO2-lipid IV(A) + Acyl-carrier protein (R05146, EC 2.3.1.241). Catalysed by Kdo2-lipid IVA lauroyltransferase/acyltransferase: Hbal_1002.
10) Lauroyl-KDO2-lipid IV(A) <=> KDO2-lipid A. Reaction R05075. No gene is listed for this step.

## Lysine biosynthesis, succinyl-DAP pathway, aspartate => lysine (module M00016, partly present)
1) L-Aspartate <=> 4-Phospho-L-aspartate. Reaction R00480 (Hbal_0805), as in step 1 of module M00018.
2) 4-Phospho-L-aspartate <=> L-Aspartate 4-semialdehyde. Reaction R02291 (Hbal_0263), as in step 2 of module M00018.
3) L-Aspartate 4-semialdehyde <=> (2S,4S)-4-Hydroxy-2,3,4,5-tetrahydrodipicolinate. L-Aspartate 4-semialdehyde + Pyruvate <=> (2S,4S)-4-Hydroxy-2,3,4,5-tetrahydrodipicolinate + H2O (R10147, EC 4.3.3.7). Catalysed by 4-hydroxy-tetrahydrodipicolinate synthase: Hbal_1744.
4) (2S,4S)-4-Hydroxy-2,3,4,5-tetrahydrodipicolinate <=> 2,3,4,5-Tetrahydrodipicolinate. 2,3,4,5-Tetrahydrodipicolinate + NAD+ + H2O <=> (2S,4S)-4-Hydroxy-2,3,4,5-tetrahydrodipicolinate + NADH + H+ (R04198, EC 1.17.1.8). Catalysed by 4-hydroxy-tetrahydrodipicolinate reductase: Hbal_3124. Alternatively: 2,3,4,5-Tetrahydrodipicolinate + NADP+ + H2O <=> (2S,4S)-4-Hydroxy-2,3,4,5-tetrahydrodipicolinate + NADPH + H+ (R04199, EC 1.17.1.8). Catalysed by 4-hydroxy-tetrahydrodipicolinate reductase: Hbal_3124.
5) 2,3,4,5-Tetrahydrodipicolinate <=> N-Succinyl-2-L-amino-6-oxoheptanedioate. Succinyl-CoA + 2,3,4,5-Tetrahydrodipicolinate + H2O <=> CoA + N-Succinyl-2-L-amino-6-oxoheptanedioate (R04365, EC 2.3.1.117). Catalysed by 2,3,4,5-tetrahydropyridine-2,6-dicarboxylate N-succinyltransferase: Hbal_0872.
6) N-Succinyl-2-L-amino-6-oxoheptanedioate <=> N-Succinyl-LL-2,6-diaminoheptanedioate. N-Succinyl-LL-2,6-diaminoheptanedioate + 2-Oxoglutarate <=> N-Succinyl-2-L-amino-6-oxoheptanedioate + L-Glutamate (R04475, EC 2.6.1.17). Catalysed by acetylornithine/N-succinyldiaminopimelate aminotransferase: Hbal_0343, Hbal_1556.
7) N-Succinyl-LL-2,6-diaminoheptanedioate <=> LL-2,6-Diaminoheptanedioate. Reaction R02734. No gene is listed for this step.
8) LL-2,6-Diaminoheptanedioate <=> meso-2,6-Diaminoheptanedioate (R02735, EC 5.1.1.7). Catalysed by diaminopimelate epimerase: Hbal_0108.
9) meso-2,6-Diaminoheptanedioate <=> L-Lysine. meso-2,6-Diaminoheptanedioate <=> L-Lysine + CO2 (R00451, EC 4.1.1.20). Catalysed by diaminopimelate decarboxylase: Hbal_0237.

## Riboflavin biosynthesis, plants and bacteria, GTP => riboflavin/FMN/FAD (module M00125, partly present)
1) GTP <=> 2,5-Diamino-6-(5-phospho-D-ribosylamino)pyrimidin-4(3H)-one. GTP + 4 H2O <=> Formate + 2,5-Diamino-6-(5-phospho-D-ribosylamino)pyrimidin-4(3H)-one + 2 Orthophosphate (R00425, EC 3.5.4.25). Catalysed by 3,4-dihydroxy 2-butanone 4-phosphate synthase / GTP cyclohydrolase II: Hbal_1377.
2) 2,5-Diamino-6-(5-phospho-D-ribosylamino)pyrimidin-4(3H)-one <=> 5-Amino-6-(5'-phosphoribosylamino)uracil. 2,5-Diamino-6-(5-phospho-D-ribosylamino)pyrimidin-4(3H)-one + H2O <=> 5-Amino-6-(5'-phosphoribosylamino)uracil + Ammonia (R03459, EC 3.5.4.26). Catalysed by diaminohydroxyphosphoribosylaminopyrimidine deaminase / 5-amino-6-(5-phosphoribosylamino)uracil reductase: Hbal_0048.
3) 5-Amino-6-(5'-phosphoribosylamino)uracil <=> 5-Amino-6-(5'-phospho-D-ribitylamino)uracil. 5-Amino-6-(5'-phospho-D-ribitylamino)uracil + NADP+ <=> 5-Amino-6-(5'-phosphoribosylamino)uracil + NADPH + H+ (R03458, EC 1.1.1.193). Catalysed by diaminohydroxyphosphoribosylaminopyrimidine deaminase / 5-amino-6-(5-phosphoribosylamino)uracil reductase: Hbal_0048.
4) 5-Amino-6-(5'-phospho-D-ribitylamino)uracil <=> 5-Amino-6-(1-D-ribitylamino)uracil. Reaction R07280. No gene is listed for this step.
5) New starting compound: D-Ribulose 5-phosphate <=> L-3,4-Dihydroxybutan-2-one 4-phosphate. D-Ribulose 5-phosphate <=> L-3,4-Dihydroxybutan-2-one 4-phosphate + Formate (R07281, EC 4.1.99.12). Catalysed by 3,4-dihydroxy 2-butanone 4-phosphate synthase / GTP cyclohydrolase II: Hbal_1377.
6) 5-Amino-6-(1-D-ribitylamino)uracil + L-3,4-Dihydroxybutan-2-one 4-phosphate <=> 6,7-Dimethyl-8-(D-ribityl)lumazine. 5-Amino-6-(1-D-ribitylamino)uracil + L-3,4-Dihydroxybutan-2-one 4-phosphate <=> 6,7-Dimethyl-8-(D-ribityl)lumazine + 2 H2O + Orthophosphate (R04457, EC 2.5.1.78). Catalysed by 6,7-dimethyl-8-ribityllumazine synthase: Hbal_1378.
7) 6,7-Dimethyl-8-(D-ribityl)lumazine <=> Riboflavin. 2 6,7-Dimethyl-8-(D-ribityl)lumazine <=> Riboflavin + 5-Amino-6-(1-D-ribitylamino)uracil (R00066, EC 2.5.1.9). Catalysed by riboflavin synthase: Hbal_1376.
8) Riboflavin <=> FMN. ATP + Riboflavin <=> ADP + FMN (R00549, EC 2.7.1.26). Catalysed by riboflavin kinase / FMN adenylyltransferase: Hbal_0981.
9) FMN <=> FAD. ATP + FMN <=> Diphosphate + FAD (R00161, EC 2.7.7.2). Catalysed by riboflavin kinase / FMN adenylyltransferase: Hbal_0981.

## Methionine biosynthesis, aspartate => homoserine => methionine (module M00017, partly present)
1) L-Aspartate <=> 4-Phospho-L-aspartate. Reaction R00480 (Hbal_0805), as in step 1 of module M00018.
2) 4-Phospho-L-aspartate <=> L-Aspartate 4-semialdehyde. Reaction R02291 (Hbal_0263), as in step 2 of module M00018.
3) L-Aspartate 4-semialdehyde <=> L-Homoserine. Reaction R01773 (Hbal_1864), as in step 3 of module M00018. Alternatively: Reaction R01775 (Hbal_1864), as in step 3 of module M00018.
4) L-Homoserine <=> O-Succinyl-L-homoserine. Succinyl-CoA + L-Homoserine <=> CoA + O-Succinyl-L-homoserine (R01777, EC 2.3.1.46). Catalysed by homoserine O-succinyltransferase/O-acetyltransferase: Hbal_0644.
5) O-Succinyl-L-homoserine <=> L-Cystathionine. Reaction R03260. No gene is listed for this step.
6) From the product of step 3: L-Homoserine <=> O-Phospho-L-homoserine. Reaction R01771 (Hbal_1043), as in step 4 of module M00018.
7) O-Phospho-L-homoserine <=> L-Cystathionine. Reaction R13363. No gene is listed for this step.
8) L-Cystathionine <=> L-Homocysteine. L-Cystathionine + H2O <=> L-Homocysteine + Ammonia + Pyruvate (R01286, EC 4.4.1.13). Catalysed by cysteine-S-conjugate beta-lyase: Hbal_1339.
9) L-Homocysteine <=> L-Methionine. 5-Methyltetrahydrofolate + L-Homocysteine <=> Tetrahydrofolate + L-Methionine (R00946, EC 2.1.1.13). Catalysed by 5-methyltetrahydrofolate--homocysteine methyltransferase: Hbal_0373, Hbal_0375.

## Heme biosynthesis, plants and bacteria, glutamate => heme (module M00121, partly present)
1) L-Glutamate <=> L-Glutamyl-tRNA(Glu). tRNA(Glu) + L-Glutamate + ATP <=> L-Glutamyl-tRNA(Glu) + Diphosphate + AMP (R05578, EC 6.1.1.17). Catalysed by glutamyl-tRNA synthetase: Hbal_1702, Hbal_1889.
2) L-Glutamyl-tRNA(Glu) <=> (S)-4-Amino-5-oxopentanoate. Reaction R04109. No gene is listed for this step.
3) (S)-4-Amino-5-oxopentanoate <=> 5-Aminolevulinate. Reaction R02272. No gene is listed for this step.
4) 5-Aminolevulinate <=> Porphobilinogen. 2 5-Aminolevulinate <=> Porphobilinogen + 2 H2O (R00036, EC 4.2.1.24). Catalysed by porphobilinogen synthase: Hbal_1365.
5) Porphobilinogen <=> Hydroxymethylbilane. 4 Porphobilinogen + H2O <=> Hydroxymethylbilane + 4 Ammonia (R00084, EC 2.5.1.61). Catalysed by hydroxymethylbilane synthase: Hbal_0073.
6) Hydroxymethylbilane <=> Uroporphyrinogen III. Hydroxymethylbilane <=> Uroporphyrinogen III + H2O (R03165, EC 4.2.1.75). Catalysed by uroporphyrinogen-III synthase: Hbal_0072.
7) Uroporphyrinogen III <=> Coproporphyrinogen III. Uroporphyrinogen III <=> Coproporphyrinogen III + 4 CO2 (R03197, EC 4.1.1.37). Catalysed by uroporphyrinogen decarboxylase: Hbal_3149.
8) Coproporphyrinogen III <=> Protoporphyrinogen IX. Coproporphyrinogen III + Oxygen <=> Protoporphyrinogen IX + 2 CO2 + 2 H2O (R03220, EC 1.3.3.3). Catalysed by coproporphyrinogen III oxidase: Hbal_0740.
9) Protoporphyrinogen IX <=> Protoporphyrin. Protoporphyrinogen IX + 3 Acceptor <=> Protoporphyrin + 3 Reduced acceptor (R12605, EC 1.3.99.-). Catalysed by protoporphyrinogen IX oxidase: Hbal_3151.
10) Protoporphyrin <=> Heme. Protoporphyrin + Fe2+ <=> Heme + 2 H+ (R00310, EC 4.98.1.1). Catalysed by protoporphyrin/coproporphyrin ferrochelatase: Hbal_3150.

## C5 isoprenoid biosynthesis, non-mevalonate pathway (module M00096, partly present)
1) D-Glyceraldehyde 3-phosphate + Pyruvate <=> 1-Deoxy-D-xylulose 5-phosphate. Pyruvate + D-Glyceraldehyde 3-phosphate <=> 1-Deoxy-D-xylulose 5-phosphate + CO2 (R05636, EC 2.2.1.7). Catalysed by 1-deoxy-D-xylulose-5-phosphate synthase: Hbal_1188.
2) 1-Deoxy-D-xylulose 5-phosphate <=> 2-C-Methyl-D-erythritol 4-phosphate. 2-C-Methyl-D-erythritol 4-phosphate + NADP+ <=> 1-Deoxy-D-xylulose 5-phosphate + NADPH + H+ (R05688, EC 1.1.1.267). Catalysed by 1-deoxy-D-xylulose-5-phosphate reductoisomerase: Hbal_1711.
3) 2-C-Methyl-D-erythritol 4-phosphate <=> 4-(Cytidine 5'-diphospho)-2-C-methyl-D-erythritol. 2-C-Methyl-D-erythritol 4-phosphate + CTP <=> 4-(Cytidine 5'-diphospho)-2-C-methyl-D-erythritol + Diphosphate (R05633, EC 2.7.7.60). Catalysed by 2-C-methyl-D-erythritol 4-phosphate cytidylyltransferase / 2-C-methyl-D-erythritol 2,4-cyclodiphosphate synthase: Hbal_1665.
